S91_minglc_871_04-11-2021 (andreas-wagner-uzh/community-assembly-2022): Tryptophan metabolism
Organism: an organism or community that the file does not name
4 reactions.
The model file names no subsystems; reactions are grouped by the subsystem or pathway that their identifiers have in BiGG, VMH, KEGG or MetaCyc, so a group may be only a fragment of its pathway.

1. L-Tryptophan:oxygen oxidoreductase (deaminating) (R00677)
   H2O + O2 + L-Tryptophan -> NH3 + H2O2 + Indolepyruvate  (cytosol)

2. L-Kynurenine,NADPH:oxygen oxidoreductase (3-hydroxylating) (R01960)
   NADPH + O2 + H+ + L-Kynurenine -> H2O + NADP + 3-Hydroxy-L-kynurenine  (cytosol)

3. 2-Amino-3-carboxymuconate semialdehyde carboxy-lyase (R04323)
   2-Amino-3-carboxymuconate semialdehyde -> CO2 + 2-Aminomuconate semialdehyde  (cytosol)

4. L-Tryotophan indole-lyase (deaminating) (R00673)
   H2O + L-Tryptophan -> NH3 + Pyruvate + indole  (cytosol)